2702.190 (emmamglass/Gardnerella_Pangenome): Glycine, serine and threonine metabolism
Organism: Gardnerella vaginalis
11 reactions and 12 genes.
The model file names no subsystems; reactions are grouped by the subsystem or pathway that their identifiers have in BiGG, VMH, KEGG or MetaCyc, so a group may be only a fragment of its pathway.
The model names genes by KEGG entries, such as rsq:Rsph17025_3177. These are probably homologs, not this organism's own genes.

- Ectoine + H2O ⇌ (2S)-2-acetamido-4-aminobutanoate in the cytosol. R09800 (EC 3.5.4.44), encoded by rsq:Rsph17025_3177.
- L-Homoserine + ATP → O-Phospho-L-homoserine + ADP + H+ in the cytosol. ATP:L-homoserine O-phosphotransferase (EC 2.7.1.39), encoded by gvh:HMPREF9231_1240 or gvg:HMPREF0421_20507.
- H2O + O-Phospho-L-homoserine → Phosphate + L-Threonine in the cytosol. O-Phospho-L-homoserine phospho-lyase (adding water) (EC 4.2.3.1, 4.2.99.2), encoded by gvh:HMPREF9231_0704.
- ATP + L-Aspartate ⇌ ADP + 4-Phospho-L-aspartate in the cytosol. Aspartate Kinase (EC 2.7.2.4), encoded by blo:BL0493 or gvg:HMPREF0421_20042.
- 4-Phospho-L-aspartate + NADPH + H+ ⇌ L-Aspartate4-semialdehyde + NADP + Phosphate in the cytosol. Aspartate-Semialdehyde Dehydrogenase (EC 1.2.1.11), encoded by kci:CKCE_0405 or gvg:HMPREF0421_20040.
- NAD + L-Homoserine ⇌ NADH + H+ + L-Aspartate4-semialdehyde in the cytosol. Homoserine Dehydrogenase (EC 1.1.1.3), encoded by gvg:HMPREF0421_20315.
- NADP + L-Homoserine ⇌ NADPH + H+ + L-Aspartate4-semialdehyde in the cytosol. Homoserine Dehydrogenase (EC 1.1.1.3), encoded by gvg:HMPREF0421_20315.
- phosphoserine + H2O → Phosphate + L-Serine in the cytosol. L-O-Phosphoserine phosphohydrolase (EC 3.1.3.3), encoded by gvg:HMPREF0421_20795.
- L-Serine → NH3 + Pyruvate in the cytosol. L-Serine Ammonia-Lyase (EC 4.2.1.13, 4.3.1.17, 4.3.1.19), encoded by gvh:HMPREF9231_1100.
- L-Serine + Homocysteine ⇌ H2O + (2R)-2-azaniumyl-4-{[(2R)-2-azaniumyl-2-carboxylatoethyl]sulfanyl}butanoate in the cytosol. L-Serine Hydro-Lyase (Adding Homocysteine; L-Cystathionine-Forming) (EC 4.2.1.22), no gene assigned.
- Creatine + H2O → Urea + Sarcosine in the cytosol. Creatine amidinohydrolase (EC 3.5.3.3), encoded by bph:Bphy_6284.